Metabolic pathways - Xenopus tropicalis (tropical clawed frog) (part 3 of 14)
KEGG pathway xtr01100
Organism: Xenopus tropicalis (tropical clawed frog) (Eukaryotes > Animals > Amphibians > Anura)
Derived from the reference map by orthology, which does not show that the pathway is active here.

[GPI-anchor biosynthesis, core oligosaccharide (module M00065, complete in this genome)]
(1) 1-Phosphatidyl-D-myo-inositol <=> (GlcNAc)1 (Ino-P)1. UDP-N-acetyl-D-glucosamine + 1-Phosphatidyl-D-myo-inositol <=> UDP + G00143 (R05916, EC 2.4.1.198). Catalysed by phosphatidylinositol N-acetylglucosaminyltransferase subunit A: piga (100158632); phosphatidylinositol N-acetylglucosaminyltransferase subunit H: pigh (100135232); phosphatidylinositol N-acetylglucosaminyltransferase subunit C: pigc (549879); phosphatidylinositol N-acetylglucosaminyltransferase subunit Q: pigq (100216058); phosphatidylinositol N-acetylglucosaminyltransferase subunit P: pigp (549621); dolichol phosphate-mannose biosynthesis regulatory protein: dpm2 (549051); phosphatidylinositol N-acetylglucosaminyltransferase subunit Y: pigy (496649).
(2) (GlcNAc)1 (Ino-P)1 <=> (GlcN)1 (Ino-P)1. G00143 + H2O <=> G00144 + Acetate (R05917, EC 3.5.1.89). Catalysed by N-acetylglucosaminylphosphatidylinositol deacetylase: pigl (100495759).
(3) (GlcN)1 (Ino-P)1 <=> (GlcN)1 (Ino(acyl)-P)1. G00144 + Palmitoyl-CoA <=> G00145 + CoA (R05918, EC 2.3.-.-). Catalysed by glucosaminylphosphatidylinositol acyltransferase: pigw (100490874).
(4) (GlcN)1 (Ino(acyl)-P)1 <=> (GlcN)1 (Ino(acyl)-P)1 (Man)1. Dolichyl phosphate D-mannose + G00145 <=> Dolichyl phosphate + G00146 (R05919, EC 2.4.1.-). Catalysed by GPI mannosyltransferase 1 subunit M: pigm (493482); GPI mannosyltransferase 1 subunit X: pigx (448438).
(5) (GlcN)1 (Ino(acyl)-P)1 (Man)1 <=> (GlcN)1 (Ino(acyl)-P)1 (Man)2. G00146 + Dolichyl phosphate D-mannose <=> G13128 + Dolichyl phosphate (R12350, EC 2.4.1.-). Catalysed by GPI mannosyltransferase 2: pigv (100380028).
(6) (GlcN)1 (Ino(acyl)-P)1 (Man)2 <=> (GlcN)1 (Ino(acyl)-P)1 (Man)2 (EtN)1 (P)1. G13128 + Phosphatidylethanolamine <=> G00148 + 1,2-Diacyl-sn-glycerol (R12351, EC 2.7.-.-). Catalysed by GPI ethanolamine phosphate transferase 1: pign (100497214).
(7) (GlcN)1 (Ino(acyl)-P)1 (Man)2 (EtN)1 (P)1 <=> (GlcN)1 (Ino(acyl)-P)1 (Man)3 (EtN)1 (P)1. Dolichyl phosphate D-mannose + G00148 <=> Dolichyl phosphate + G00149 (R05922, EC 2.4.1.-). Catalysed by GPI mannosyltransferase 3: pigb (100145769).
(8) (GlcN)1 (Ino(acyl)-P)1 (Man)3 (EtN)1 (P)1 <=> (GlcN)1 (Ino(acyl)-P)1 (Man)3 (EtN)2 (P)2. Phosphatidylethanolamine + G00149 <=> 1,2-Diacyl-sn-glycerol + G13044 (R08107, EC 2.7.-.-). Catalysed by GPI ethanolamine phosphate transferase 2/3 subunit F: pigf (548825); GPI ethanolamine phosphate transferase 3 subunit O: pigo (100145458).
(9) (GlcN)1 (Ino(acyl)-P)1 (Man)3 (EtN)2 (P)2 <=> (GlcN)1 (Ino(acyl)-P)1 (Man)3 (EtN)3 (P)3. Phosphatidylethanolamine + G13044 <=> 1,2-Diacyl-sn-glycerol + G13152 (R12702, EC 2.7.-.-). Catalysed by GPI ethanolamine phosphate transferase 2/3 subunit F: pigf; ethanolamine phosphate transferase 2 subunit G: pigg (100487165).

[Gluconeogenesis, oxaloacetate => fructose-6P (module M00003, complete in this genome)]
(1) Oxaloacetate <=> Phosphoenolpyruvate. GTP + Oxaloacetate <=> GDP + Phosphoenolpyruvate + CO2 (R00431, EC 4.1.1.32). Catalysed by phosphoenolpyruvate carboxykinase (GTP): pck2 (394790), pck1 (733907). Alternatively: ITP + Oxaloacetate <=> IDP + Phosphoenolpyruvate + CO2 (R00726, EC 4.1.1.32). Catalysed by phosphoenolpyruvate carboxykinase (GTP): pck2, pck1.
(2) Phosphoenolpyruvate <=> 2-Phospho-D-glycerate. Reaction R00658 (eno1, eno3, eno4), as in step 9 of module M00001.
(3) 2-Phospho-D-glycerate <=> 3-Phospho-D-glycerate. Reaction R01518 (pgam1, pgam2, bpgm), as in step 8 of module M00001.
(4) 3-Phospho-D-glycerate <=> 3-Phospho-D-glyceroyl phosphate. Reaction R01512 (pgk1), as in step 7 of module M00001.
(5) 3-Phospho-D-glyceroyl phosphate <=> D-Glyceraldehyde 3-phosphate. Reaction R01061 (gapdh), as in step 6 of module M00001.
(6) D-Glyceraldehyde 3-phosphate <=> Glycerone phosphate. Reaction R01015 (tpi1), as in step 5 of module M00001.
(7) Glycerone phosphate + D-Glyceraldehyde 3-phosphate <=> D-Fructose 1,6-bisphosphate. Reaction R01068 (aldob, aldoc, aldoa), as in step 4 of module M00001.
(8) D-Fructose 1,6-bisphosphate <=> D-Fructose 6-phosphate. D-Fructose 1,6-bisphosphate + H2O <=> D-Fructose 6-phosphate + Orthophosphate (R00762, EC 3.1.3.11). Catalysed by fructose-1,6-bisphosphatase I: fbp1l (100485303), 116406685, 116406747, fbp1 (394750), fbp2 (613108).

[N-glycan biosynthesis, complex type (module M00075, complete in this genome)]
(1) (GlcNAc)3 (Man)5 (Asn)1 <=> (GlcNAc)3 (Man)3 (Asn)1. G00013 + 2 H2O <=> G00014 + 2 alpha-D-Mannose (R05984, EC 3.2.1.114). Catalysed by alpha-mannosidase II: man2a1 (100036612), man2a2 (448465).
(2) (GlcNAc)3 (Man)3 (Asn)1 <=> (GlcNAc)4 (Man)3 (Asn)1. UDP-N-acetyl-D-glucosamine + G00014 <=> UDP + G00015 (R05985, EC 2.4.1.143). Catalysed by alpha-1,6-mannosyl-glycoprotein beta-1,2-N-acetylglucosaminyltransferase: mgat2l (100493854), mgat2 (448439).
(3) (GlcNAc)4 (Man)3 (Asn)1 <=> (GlcNAc)5 (Man)3 (Asn)1. UDP-N-acetyl-D-glucosamine + G00015 <=> UDP + G00019 (R05986, EC 2.4.1.144). Catalysed by beta-1,4-mannosyl-glycoprotein beta-1,4-N-acetylglucosaminyltransferase: mgat3 (100492491).
(4) From the product of step 2: (GlcNAc)4 (Man)3 (Asn)1 <=> (GlcNAc)5 (Man)3 (Asn)1. UDP-N-acetyl-D-glucosamine + G00015 <=> UDP + G00020 (R05987, EC 2.4.1.145). Catalysed by alpha-1,3-mannosylglycoprotein beta-1,4-N-acetylglucosaminyltransferase A/B: mgat4a (100124983), mgat4d (100145594), mgat4b (100489322).
(5) (GlcNAc)5 (Man)3 (Asn)1 <=> (GlcNAc)6 (Man)3 (Asn)1. UDP-N-acetyl-D-glucosamine + G00020 <=> UDP + G00021 (R05991, EC 2.4.1.155). Catalysed by alpha-1,3(6)-mannosylglycoprotein beta-1,6-N-acetyl-glucosaminyltransferase: mgat5 (100145551); mannosyl alpha-1,6-glycoprotein beta-1,6-N-acetyl-glucosaminyltransferase, isozyme B: mgat5b (100487001).
(6) (GlcNAc)6 (Man)3 (Asn)1 <=> (GlcNAc)7 (Man)3 (Asn)1. UDP-N-acetyl-D-glucosamine + G00021 <=> UDP + G00022 (R05992, EC 2.4.1.201). Catalysed by alpha-1,3-mannosylglycoprotein beta-1,4-N-acetylglucosaminyltransferase C: mgat4c (100486336), mgat4g (100489718).
(7) From the product of step 2: (GlcNAc)4 (Man)3 (Asn)1 <=> Core fucose. GDP-L-fucose + G00015 <=> GDP + Core fucose (R05988, EC 2.4.1.68). Catalysed by glycoprotein 6-alpha-L-fucosyltransferase: fut8 (407913).
(8) Core fucose <=> (Gal)2 (GlcNAc)4 (LFuc)1 (Man)3 (Asn)1. 2 UDP-D-galactose + Core fucose <=> 2 UDP + G00017 (R05989, EC 2.4.1.38). Catalysed by beta-1,4-galactosyltransferase 1: b4galt1 (100145518), b4galt1l (100485024), b4galt1.2 (549418); beta-1,4-galactosyltransferase 2: b4galt2 (100492356); beta-1,4-galactosyltransferase 3: b4galt3 (100486704), 116406683, b4galt3l1 (448369), b4galt3l2 (733985).
(9) (Gal)2 (GlcNAc)4 (LFuc)1 (Man)3 (Asn)1 <=> DS 3. 2 CMP-N-acetylneuraminate + G00017 <=> 2 CMP + DS 3 (R05990, EC 2.4.3.1). Catalysed by beta-galactoside alpha-2,6-sialyltransferase (sialyltransferase 1): st6gal1 (100491268).

[Adenine ribonucleotide degradation, AMP => Urate (module M00958, complete in this genome)]
(1) AMP <=> IMP. AMP + H2O <=> IMP + Ammonia (R00181, EC 3.5.4.6). Catalysed by AMP deaminase: ampd1 (100488507), ampd2 (100490248), ampd3 (595079).
(2) IMP <=> Inosine. IMP + H2O <=> Inosine + Orthophosphate (R01126, EC 3.1.3.5). Catalysed by 5'-nucleotidase: nt5c1a (100495335), nt5dc4 (100496104), nt5c1b (394700), nt5m (448172), nt5c2 (548490); 5'-nucleotidase: nt5e (100489347).
(3) From the substrate of step 1: AMP <=> Adenosine. AMP + H2O <=> Adenosine + Orthophosphate (R00183, EC 3.1.3.5). Catalysed by 5'-nucleotidase: nt5c1a, nt5dc4, nt5c1b, nt5m, nt5c2; 5'-nucleotidase: nt5e.
(4) Adenosine <=> Inosine. Adenosine + H2O <=> Inosine + Ammonia (R01560, EC 3.5.4.4). Catalysed by adenosine deaminase: ada.2 (100135194), ada (496434); purine-nucleoside/S-methyl-5'-thioadenosine phosphorylase / adenosine deaminase: lacc1; adenosine deaminase CECR1: ada2 (100487564).
(5) Inosine <=> Hypoxanthine. Inosine + Orthophosphate <=> Hypoxanthine + alpha-D-Ribose 1-phosphate (R01863, EC 2.4.2.1). Catalysed by purine-nucleoside phosphorylase: pnp (448370); purine-nucleoside/S-methyl-5'-thioadenosine phosphorylase / adenosine deaminase: lacc1.
(6) Hypoxanthine <=> Xanthine. Hypoxanthine + NAD+ + H2O <=> Xanthine + NADH + H+ (R01768, EC 1.17.1.4). Catalysed by xanthine dehydrogenase/oxidase: xdh (100497499). Alternatively: Hypoxanthine + Oxygen + H2O <=> Xanthine + Hydrogen peroxide (R01769, EC 1.17.3.2). Catalysed by xanthine dehydrogenase/oxidase: xdh.
(7) Xanthine <=> Urate. Xanthine + NAD+ + H2O <=> Urate + NADH + H+ (R02103, EC 1.17.1.4). Catalysed by xanthine dehydrogenase/oxidase: xdh. Alternatively: Xanthine + H2O + Oxygen <=> Urate + Hydrogen peroxide (R02107, EC 1.17.3.2). Catalysed by xanthine dehydrogenase/oxidase: xdh.

[Deoxyribonucleotide biosynthesis, ADP/GDP/CDP/UDP => dATP/dGTP/dCTP/dUTP (module M00053, complete in this genome)]
(1) ADP <=> dADP. dADP + Thioredoxin disulfide + H2O <=> Thioredoxin + ADP (R02017, EC 1.17.4.1). Catalysed by ribonucleoside-diphosphate reductase subunit M1: rrm1 (100145720); ribonucleoside-diphosphate reductase subunit M2: rrm2b (100144925), rrm2 (394645), rrm2.2 (493274).
(2) dADP <=> dATP. ATP + dADP <=> ADP + dATP (R01137, EC 2.7.4.6). Catalysed by nucleoside-diphosphate kinase: nme6 (100170458), nme7 (394498), nme3 (448695), nme2 (448725), nme4 (734101); adenylate/nucleoside-diphosphate kinase: ak9 (100144994).
(3) New starting compound: GDP <=> dGDP. dGDP + Thioredoxin disulfide + H2O <=> GDP + Thioredoxin (R02019, EC 1.17.4.1). Catalysed by ribonucleoside-diphosphate reductase subunit M1: rrm1; ribonucleoside-diphosphate reductase subunit M2: rrm2b, rrm2, rrm2.2.
(4) dGDP <=> dGTP. ATP + dGDP <=> ADP + dGTP (R01857, EC 2.7.4.6). Catalysed by nucleoside-diphosphate kinase: nme6, nme7, nme3, nme2, nme4; adenylate/nucleoside-diphosphate kinase: ak9.
(5) New starting compound: CDP <=> dCDP. dCDP + Thioredoxin disulfide + H2O <=> Thioredoxin + CDP (R02024, EC 1.17.4.1). Catalysed by ribonucleoside-diphosphate reductase subunit M1: rrm1; ribonucleoside-diphosphate reductase subunit M2: rrm2b, rrm2, rrm2.2.
(6) dCDP <=> dCTP. ATP + dCDP <=> ADP + dCTP (R02326, EC 2.7.4.6). Catalysed by nucleoside-diphosphate kinase: nme6, nme7, nme3, nme2, nme4; adenylate/nucleoside-diphosphate kinase: ak9.
(7) New starting compound: UDP <=> dUDP. dUDP + Thioredoxin disulfide + H2O <=> Thioredoxin + UDP (R02018, EC 1.17.4.1). Catalysed by ribonucleoside-diphosphate reductase subunit M1: rrm1; ribonucleoside-diphosphate reductase subunit M2: rrm2b, rrm2, rrm2.2.
(8) dUDP <=> dUTP. ATP + dUDP <=> ADP + dUTP (R02331, EC 2.7.4.6). Catalysed by nucleoside-diphosphate kinase: nme6, nme7, nme3, nme2, nme4; adenylate/nucleoside-diphosphate kinase: ak9.

[Glucuronate pathway (uronate pathway) (module M00014, complete in this genome)]
(1) UDP-glucose <=> UDP-glucuronate. UDP-glucose + H2O + 2 NAD+ <=> UDP-glucuronate + 2 NADH + 2 H+ (R00286, EC 1.1.1.22). Catalysed by UDPglucose 6-dehydrogenase: ugdh (541452), ugdhl (541453).
(2) UDP-glucuronate <=> beta-D-Glucuronoside. UDP-glucuronate + ROH <=> UDP + beta-D-Glucuronoside (R01383, EC 2.4.1.17). Catalysed by glucuronosyltransferase: ugt1a6 (100135191), ugt1a1 (100489505), 101731695, 116406461, ugt2a1 (447975).
(3) beta-D-Glucuronoside <=> D-Glucuronate. H2O + beta-D-Glucuronoside <=> D-Glucuronate + Alcohol (R01478, EC 3.2.1.31). Catalysed by beta-glucuronidase: gusb (100101670); klotho: kl (100490988).
(4) D-Glucuronate <=> L-Gulonate. L-Gulonate + NADP+ <=> D-Glucuronate + NADPH + H+ (R01481, EC 1.1.1.2). Catalysed by alcohol dehydrogenase (NADP+): akr1a1 (548891).
(5) L-Gulonate <=> 3-Dehydro-L-gulonate. L-Gulonate + NAD+ <=> 3-Dehydro-L-gulonate + NADH + H+ (R02640, EC 1.1.1.45). Catalysed by L-gulonate 3-dehydrogenase: cryl1 (100145620).
(6) 3-Dehydro-L-gulonate <=> L-Xylulose. Reaction R01905. No gene is listed for this step.
(7) L-Xylulose <=> Xylitol. Xylitol + NADP+ <=> L-Xylulose + NADPH + H+ (R01904, EC 1.1.1.10). Catalysed by L-xylulose reductase: dcxr (394704).
(8) Xylitol <=> D-Xylulose. Xylitol + NAD+ <=> D-Xylulose + NADH + H+ (R01896, EC 1.1.1.14). Catalysed by L-iditol 2-dehydrogenase: sord (496715).
(9) D-Xylulose <=> D-Xylulose 5-phosphate. ATP + D-Xylulose <=> ADP + D-Xylulose 5-phosphate (R01639, EC 2.7.1.17). Catalysed by xylulokinase: xylb (100486367).

[Heparan sulfate degradation (module M00078, complete in this genome)]
(1) Heparan sulfate <=> (GlcA)2 (GlcN)1 (GlcNAc)1 (LIdoA)1 (S)4. Heparan sulfate + H2O <=> Heparan sulfate + G13034 (R07811, EC 3.2.1.166, 3.2.1.-). Catalysed by heparanase: hpse (100145320); heparanase 2: hpse2 (100485493).
(2) (GlcA)2 (GlcN)1 (GlcNAc)1 (LIdoA)1 (S)4 <=> (GlcA)2 (GlcN)1 (GlcNAc)1 (LIdoA)1 (S)3. G13034 + H2O <=> G13035 + Sulfate (R07812, EC 3.1.6.13). Catalysed by iduronate 2-sulfatase: ids (100135738).
(3) (GlcA)2 (GlcN)1 (GlcNAc)1 (LIdoA)1 (S)3 <=> (GlcA)2 (GlcN)1 (GlcNAc)1 (S)3. G13035 + H2O <=> G13036 + L-Iduronic acid (R07813, EC 3.2.1.76). Catalysed by L-iduronidase: idua (100488103).
(4) (GlcA)2 (GlcN)1 (GlcNAc)1 (S)3 <=> (GlcA)2 (GlcN)1 (GlcNAc)1 (S)2. G13036 + H2O <=> G13037 + Sulfate (R07814, EC 3.10.1.1). Catalysed by N-sulfoglucosamine sulfohydrolase: sgsh (100145064).
(5) (GlcA)2 (GlcN)1 (GlcNAc)1 (S)2 <=> (GlcA)2 (GlcNAc)2 (S)2. Acetyl-CoA + G13037 <=> CoA + G13038 (R07815, EC 2.3.1.78). Catalysed by heparan-alpha-glucosaminide N-acetyltransferase: hgsnat (100485725), hgsnatl (100496969).
(6) (GlcA)2 (GlcNAc)2 (S)2 <=> (GlcA)2 (GlcNAc)1 (S)2. G13038 + H2O <=> G13039 + N-Acetyl-D-glucosamine (R07816, EC 3.2.1.50). Catalysed by alpha-N-acetylglucosaminidase: naglu (100489327).
(7) (GlcA)2 (GlcNAc)1 (S)2 <=> (GlcA)2 (GlcNAc)1 (S)1. Reaction R07817. No gene is listed for this step.
(8) (GlcA)2 (GlcNAc)1 (S)1 <=> (GlcA)1 (GlcNAc)1 (S)1. G13040 + H2O <=> G09660 + D-Glucuronate (R07818, EC 3.2.1.31). Catalysed by beta-glucuronidase: gusb.
(9) (GlcA)1 (GlcNAc)1 (S)1 <=> (GlcA)1 (GlcNAc)1. G09660 + H2O <=> G02632 + Sulfate (R07819, EC 3.1.6.14). Catalysed by N-acetylglucosamine-6-sulfatase: gns (100135105).

[beta-Oxidation, peroxisome, VLCFA (module M00861, complete in this genome)]
(1) (6Z,9Z,12Z,15Z,18Z,21Z)-Tetracosahexaenoyl-CoA => (2E,6Z,9Z,12Z,15Z,18Z,21Z)-Tetracosaheptaenoyl-CoA. (6Z,9Z,12Z,15Z,18Z,21Z)-Tetracosahexaenoyl-CoA + Oxygen <=> (2E,6Z,9Z,12Z,15Z,18Z,21Z)-Tetracosaheptaenoyl-CoA + Hydrogen peroxide (R07934, EC 1.3.3.6). Catalysed by acyl-CoA oxidase: acox3, acox1.
(2) (2E,6Z,9Z,12Z,15Z,18Z,21Z)-Tetracosaheptaenoyl-CoA => (3R,6Z,9Z,12Z,15Z,18Z,21Z)-3-Hydroxytetracosahexaenoyl-CoA. (3R,6Z,9Z,12Z,15Z,18Z,21Z)-3-Hydroxytetracosahexaenoyl-CoA <=> (2E,6Z,9Z,12Z,15Z,18Z,21Z)-Tetracosaheptaenoyl-CoA + H2O (R07935, EC 4.2.1.119). Catalysed by (3R)-3-hydroxyacyl-CoA dehydrogenase / 3a,7a,12a-trihydroxy-5b-cholest-24-enoyl-CoA hydratase / enoyl-CoA hydratase 2: hsd17b4 (613082).
(3) (3R,6Z,9Z,12Z,15Z,18Z,21Z)-3-Hydroxytetracosahexaenoyl-CoA => (6Z,9Z,12Z,15Z,18Z,21Z)-3-Oxotetracosahexaenoyl-CoA. (3R,6Z,9Z,12Z,15Z,18Z,21Z)-3-Hydroxytetracosahexaenoyl-CoA + NAD+ <=> (6Z,9Z,12Z,15Z,18Z,21Z)-3-Oxotetracosahexaenoyl-CoA + NADH + H+ (R07936, EC 1.1.1.-). Catalysed by (3R)-3-hydroxyacyl-CoA dehydrogenase / 3a,7a,12a-trihydroxy-5b-cholest-24-enoyl-CoA hydratase / enoyl-CoA hydratase 2: hsd17b4.
(4) (6Z,9Z,12Z,15Z,18Z,21Z)-3-Oxotetracosahexaenoyl-CoA => (4Z,7Z,10Z,13Z,16Z,19Z)-Docosahexaenoyl-CoA. (4Z,7Z,10Z,13Z,16Z,19Z)-Docosahexaenoyl-CoA + Acetyl-CoA <=> CoA + (6Z,9Z,12Z,15Z,18Z,21Z)-3-Oxotetracosahexaenoyl-CoA (R07937, EC 2.3.1.16, 2.3.1.176). Catalysed by acetyl-CoA acyltransferase 1: acaa1; sterol carrier protein 2: scp2 (548512).
(5) New starting compound: (6Z,9Z,12Z,15Z,18Z)-Tetracosapentaenoyl-CoA => (2E,6Z,9Z,12Z,15Z,18Z)-Tetracosahexaenoyl-CoA. (6Z,9Z,12Z,15Z,18Z)-Tetracosapentaenoyl-CoA + Oxygen <=> (2E,6Z,9Z,12Z,15Z,18Z)-Tetracosahexaenoyl-CoA + Hydrogen peroxide (R07950, EC 1.3.3.6). Catalysed by acyl-CoA oxidase: acox3, acox1.
(6) (2E,6Z,9Z,12Z,15Z,18Z)-Tetracosahexaenoyl-CoA => (3R,6Z,9Z,12Z,15Z,18Z)-3-Hydroxytetracosapentaenoyl-CoA. (3R,6Z,9Z,12Z,15Z,18Z)-3-Hydroxytetracosapentaenoyl-CoA <=> (2E,6Z,9Z,12Z,15Z,18Z)-Tetracosahexaenoyl-CoA + H2O (R07951, EC 4.2.1.119). Catalysed by (3R)-3-hydroxyacyl-CoA dehydrogenase / 3a,7a,12a-trihydroxy-5b-cholest-24-enoyl-CoA hydratase / enoyl-CoA hydratase 2: hsd17b4.
(7) (3R,6Z,9Z,12Z,15Z,18Z)-3-Hydroxytetracosapentaenoyl-CoA => (6Z,9Z,12Z,15Z,18Z)-3-Oxotetracosapentaenoyl-CoA. (3R,6Z,9Z,12Z,15Z,18Z)-3-Hydroxytetracosapentaenoyl-CoA + NAD+ <=> (6Z,9Z,12Z,15Z,18Z)-3-Oxotetracosapentaenoyl-CoA + NADH + H+ (R07952, EC 1.1.1.-). Catalysed by (3R)-3-hydroxyacyl-CoA dehydrogenase / 3a,7a,12a-trihydroxy-5b-cholest-24-enoyl-CoA hydratase / enoyl-CoA hydratase 2: hsd17b4.
(8) (6Z,9Z,12Z,15Z,18Z)-3-Oxotetracosapentaenoyl-CoA => (4Z,7Z,10Z,13Z,16Z)-Docosapentaenoyl-CoA. (4Z,7Z,10Z,13Z,16Z)-Docosapentaenoyl-CoA + Acetyl-CoA <=> CoA + (6Z,9Z,12Z,15Z,18Z)-3-Oxotetracosapentaenoyl-CoA (R07953, EC 2.3.1.16, 2.3.1.176). Catalysed by acetyl-CoA acyltransferase 1: acaa1; sterol carrier protein 2: scp2.

[Heme biosynthesis, animals and fungi, glycine => heme (module M00868, complete in this genome)]
(1) Glycine <=> 5-Aminolevulinate. Succinyl-CoA + Glycine <=> 5-Aminolevulinate + CoA + CO2 (R00830, EC 2.3.1.37). Catalysed by 5-aminolevulinate synthase: alas2 (448773), alas1 (493434).
(2) 5-Aminolevulinate <=> Porphobilinogen. 2 5-Aminolevulinate <=> Porphobilinogen + 2 H2O (R00036, EC 4.2.1.24). Catalysed by porphobilinogen synthase: alad (779632).
(3) Porphobilinogen <=> Hydroxymethylbilane. 4 Porphobilinogen + H2O <=> Hydroxymethylbilane + 4 Ammonia (R00084, EC 2.5.1.61). Catalysed by hydroxymethylbilane synthase: hmbs (448096).
(4) Hydroxymethylbilane <=> Uroporphyrinogen III. Hydroxymethylbilane <=> Uroporphyrinogen III + H2O (R03165, EC 4.2.1.75). Catalysed by uroporphyrinogen-III synthase: uros (100135131).
(5) Uroporphyrinogen III <=> Coproporphyrinogen III. Uroporphyrinogen III <=> Coproporphyrinogen III + 4 CO2 (R03197, EC 4.1.1.37). Catalysed by uroporphyrinogen decarboxylase: urod (496978).
(6) Coproporphyrinogen III <=> Protoporphyrinogen IX. Coproporphyrinogen III + Oxygen <=> Protoporphyrinogen IX + 2 CO2 + 2 H2O (R03220, EC 1.3.3.3). Catalysed by coproporphyrinogen III oxidase: cpox (100145617).
(7) Protoporphyrinogen IX <=> Protoporphyrin. Protoporphyrinogen IX + 3 Oxygen <=> Protoporphyrin + 3 Hydrogen peroxide (R03222, EC 1.3.3.4). Catalysed by protoporphyrinogen/coproporphyrinogen III oxidase: ppox (100380090).
(8) Protoporphyrin <=> Heme. Protoporphyrin + Fe2+ <=> Heme + 2 H+ (R00310, EC 4.98.1.1). Catalysed by protoporphyrin/coproporphyrin ferrochelatase: fech (100496154).

[beta-Oxidation, peroxisome, tri/dihydroxycholestanoyl-CoA => choloyl/chenodeoxycholoyl-CoA (module M00862, complete in this genome)]
(1) (25S)-3alpha,7alpha,12alpha-Trihydroxy-5beta-cholestan-26-oyl-CoA <=> (24E)-3alpha,7alpha,12alpha-Trihydroxy-5beta-cholest-24-enoyl-CoA. (25S)-3alpha,7alpha,12alpha-Trihydroxy-5beta-cholestan-26-oyl-CoA + Acceptor <=> (24E)-3alpha,7alpha,12alpha-Trihydroxy-5beta-cholest-24-enoyl-CoA + Reduced acceptor (R08735, EC 1.17.99.3). Catalysed by 3alpha,7alpha,12alpha-trihydroxy-5beta-cholestanoyl-CoA 24-hydroxylase: acox2 (548740).
(2) (24E)-3alpha,7alpha,12alpha-Trihydroxy-5beta-cholest-24-enoyl-CoA <=> (24R,25R)-3alpha,7alpha,12alpha,24-Tetrahydroxy-5beta-cholestanoyl-CoA. (24R,25R)-3alpha,7alpha,12alpha,24-Tetrahydroxy-5beta-cholestanoyl-CoA <=> (24E)-3alpha,7alpha,12alpha-Trihydroxy-5beta-cholest-24-enoyl-CoA + H2O (R04813, EC 4.2.1.107). Catalysed by (3R)-3-hydroxyacyl-CoA dehydrogenase / 3a,7a,12a-trihydroxy-5b-cholest-24-enoyl-CoA hydratase / enoyl-CoA hydratase 2: hsd17b4.
(3) (24R,25R)-3alpha,7alpha,12alpha,24-Tetrahydroxy-5beta-cholestanoyl-CoA <=> 3alpha,7alpha,12alpha-Trihydroxy-5beta-24-oxocholestanoyl-CoA. (24R,25R)-3alpha,7alpha,12alpha,24-Tetrahydroxy-5beta-cholestanoyl-CoA + NAD+ <=> 3alpha,7alpha,12alpha-Trihydroxy-5beta-24-oxocholestanoyl-CoA + NADH + H+ (R04812, EC 1.1.1.-). Catalysed by (3R)-3-hydroxyacyl-CoA dehydrogenase / 3a,7a,12a-trihydroxy-5b-cholest-24-enoyl-CoA hydratase / enoyl-CoA hydratase 2: hsd17b4.
(4) 3alpha,7alpha,12alpha-Trihydroxy-5beta-24-oxocholestanoyl-CoA <=> Choloyl-CoA. Propanoyl-CoA + Choloyl-CoA <=> CoA + 3alpha,7alpha,12alpha-Trihydroxy-5beta-24-oxocholestanoyl-CoA (R03719, EC 2.3.1.176). Catalysed by sterol carrier protein 2: scp2.
(5) New starting compound: (25S)-3alpha,7alpha-Dihydroxy-5beta-cholestanoyl-CoA <=> (24E)-3alpha,7alpha-Dihydroxy-5beta-cholest-24-enoyl-CoA. (25S)-3alpha,7alpha-Dihydroxy-5beta-cholestanoyl-CoA + Acceptor <=> (24E)-3alpha,7alpha-Dihydroxy-5beta-cholest-24-enoyl-CoA + Reduced acceptor (R08740, EC 1.17.99.3). Catalysed by 3alpha,7alpha,12alpha-trihydroxy-5beta-cholestanoyl-CoA 24-hydroxylase: acox2.
(6) (24E)-3alpha,7alpha-Dihydroxy-5beta-cholest-24-enoyl-CoA <=> (24R,25R)-3alpha,7alpha,24-Trihydroxy-5beta-cholestanoyl-CoA. (24E)-3alpha,7alpha-Dihydroxy-5beta-cholest-24-enoyl-CoA + H2O <=> (24R,25R)-3alpha,7alpha,24-Trihydroxy-5beta-cholestanoyl-CoA (R04809, EC 4.2.1.107). Catalysed by (3R)-3-hydroxyacyl-CoA dehydrogenase / 3a,7a,12a-trihydroxy-5b-cholest-24-enoyl-CoA hydratase / enoyl-CoA hydratase 2: hsd17b4.
(7) (24R,25R)-3alpha,7alpha,24-Trihydroxy-5beta-cholestanoyl-CoA <=> 3alpha,7alpha-Dihydroxy-5beta-24-oxocholestanoyl-CoA. (24R,25R)-3alpha,7alpha,24-Trihydroxy-5beta-cholestanoyl-CoA + NAD+ <=> 3alpha,7alpha-Dihydroxy-5beta-24-oxocholestanoyl-CoA + NADH + H+ (R04810, EC 1.1.1.-). Catalysed by (3R)-3-hydroxyacyl-CoA dehydrogenase / 3a,7a,12a-trihydroxy-5b-cholest-24-enoyl-CoA hydratase / enoyl-CoA hydratase 2: hsd17b4.
(8) 3alpha,7alpha-Dihydroxy-5beta-24-oxocholestanoyl-CoA <=> Chenodeoxycholoyl-CoA. Propanoyl-CoA + Chenodeoxycholoyl-CoA <=> CoA + 3alpha,7alpha-Dihydroxy-5beta-24-oxocholestanoyl-CoA (R04811, EC 2.3.1.176). Catalysed by sterol carrier protein 2: scp2.

[NAD biosynthesis, tryptophan => quinolinate => NAD (module M00912, complete in this genome)]
(1) L-Tryptophan <=> L-Formylkynurenine. L-Tryptophan + Oxygen <=> L-Formylkynurenine (R00678, EC 1.13.11.11, 1.13.11.52). Catalysed by tryptophan 2,3-dioxygenase: tdo2 (548450); indoleamine 2,3-dioxygenase: ido2 (448488).
(2) L-Formylkynurenine <=> L-Kynurenine. L-Formylkynurenine + H2O <=> Formate + L-Kynurenine (R01959, EC 3.5.1.9). Catalysed by arylformamidase: afmid (100127853).
(3) L-Kynurenine <=> 3-Hydroxy-L-kynurenine. L-Kynurenine + Oxygen + NADPH + H+ <=> 3-Hydroxy-L-kynurenine + NADP+ + H2O (R01960, EC 1.14.13.9). Catalysed by kynurenine 3-monooxygenase: kmo (448312).
(4) 3-Hydroxy-L-kynurenine <=> 3-Hydroxyanthranilate. 3-Hydroxy-L-kynurenine + H2O <=> 3-Hydroxyanthranilate + L-Alanine (R02668, EC 3.7.1.3). Catalysed by kynureninase: kynu (105945321).
(5) 3-Hydroxyanthranilate <=> 2-Amino-3-carboxymuconate semialdehyde. 3-Hydroxyanthranilate + Oxygen <=> 2-Amino-3-carboxymuconate semialdehyde (R02665, EC 1.13.11.6). Catalysed by 3-hydroxyanthranilate 3,4-dioxygenase: haao (448761).
(6) 2-Amino-3-carboxymuconate semialdehyde <=> Quinolinate. Quinolinate + H2O <=> 2-Amino-3-carboxymuconate semialdehyde (R04293). Non-enzymatic.
(7) Quinolinate <=> Nicotinate D-ribonucleotide. Nicotinate D-ribonucleotide + Diphosphate + CO2 <=> Quinolinate + 5-Phospho-alpha-D-ribose 1-diphosphate (R03348, EC 2.4.2.19). Catalysed by nicotinate-nucleotide pyrophosphorylase (carboxylating): qprt (100495332).
(8) Nicotinate D-ribonucleotide <=> Deamino-NAD+. ATP + Nicotinate D-ribonucleotide <=> Diphosphate + Deamino-NAD+ (R03005, EC 2.7.7.1, 2.7.7.18). Catalysed by nicotinamide mononucleotide adenylyltransferase: nmnat2 (100124800), nmnat1 (549526).
(9) Deamino-NAD+ <=> NAD+. ATP + Deamino-NAD+ + L-Glutamine + H2O <=> AMP + Diphosphate + NAD+ + L-Glutamate (R00257, EC 6.3.5.1). Catalysed by NAD+ synthase (glutamine-hydrolysing): nadsyn1 (100145482).

[Ubiquinone biosynthesis, eukaryotes, 4-hydroxybenzoate + polyprenyl-PP => ubiquinone (module M00128, complete in this genome)]
(1) 4-Hydroxybenzoate + all-trans-Polyprenyl diphosphate <=> 4-Hydroxy-3-polyprenylbenzoate. all-trans-Polyprenyl diphosphate + 4-Hydroxybenzoate <=> 4-Hydroxy-3-polyprenylbenzoate + Diphosphate (R05000, EC 2.5.1.39). Catalysed by 4-hydroxybenzoate polyprenyltransferase: coq2 (100486844).
(2) 4-Hydroxy-3-polyprenylbenzoate <=> 3,4-Dihydroxy-5-polyprenylbenzoate. 4-Hydroxy-3-polyprenylbenzoate + 2 Reduced [2Fe-2S] ferredoxin + Oxygen + 2 H+ <=> 3,4-Dihydroxy-5-polyprenylbenzoate + 2 Oxidized [2Fe-2S] ferredoxin + H2O (R08770, EC 1.14.15.45). Catalysed by 4-hydroxy-3-polyprenylbenzoate 5-hydroxylase / 2-methoxy-6-polyprenylphenol 4-hydroxylase: coq6 (448564).
(3) 3,4-Dihydroxy-5-polyprenylbenzoate <=> 3-Methoxy-4-hydroxy-5-polyprenylbenzoate. 3,4-Dihydroxy-5-polyprenylbenzoate + S-Adenosyl-L-methionine <=> 3-Methoxy-4-hydroxy-5-polyprenylbenzoate + S-Adenosyl-L-homocysteine (R08771, EC 2.1.1.114). Catalysed by polyprenyldihydroxybenzoate methyltransferase / 3-demethylubiquinol 3-O-methyltransferase: coq3 (100486084).
(4) 3-Methoxy-4-hydroxy-5-polyprenylbenzoate <=> 2-Polyprenyl-6-methoxyphenol. 3-Methoxy-4-hydroxy-5-polyprenylbenzoate <=> 2-Polyprenyl-6-methoxyphenol + CO2 (R08772, EC 4.1.1.130). Catalysed by 4-hydroxy-3-methoxy-5-polyprenylbenzoate decarboxylase: coq4 (548979).
(5) 2-Polyprenyl-6-methoxyphenol <=> 2-Methoxy-6-all-trans-polyprenyl-1,4-benzoquinol. 2-Polyprenyl-6-methoxyphenol + 2 Reduced [2Fe-2S] ferredoxin + Oxygen + 2 H+ <=> 2-Methoxy-6-all-trans-polyprenyl-1,4-benzoquinol + 2 Oxidized [2Fe-2S] ferredoxin + H2O (R13426, EC 1.14.15.46). Catalysed by 4-hydroxy-3-polyprenylbenzoate 5-hydroxylase / 2-methoxy-6-polyprenylphenol 4-hydroxylase: coq6.
(6) 2-Methoxy-6-all-trans-polyprenyl-1,4-benzoquinol <=> 5-Methoxy-2-methyl-3-(all-trans-polyprenyl)benzene-1,4-diol. S-Adenosyl-L-methionine + 2-Methoxy-6-all-trans-polyprenyl-1,4-benzoquinol <=> S-Adenosyl-L-homocysteine + 5-Methoxy-2-methyl-3-(all-trans-polyprenyl)benzene-1,4-diol (R09737, EC 2.1.1.201). Catalysed by 2-methoxy-6-polyprenyl-1,4-benzoquinol methylase: coq5 (100495452).
(7) 5-Methoxy-2-methyl-3-(all-trans-polyprenyl)benzene-1,4-diol => 2-Polyprenyl-3-methyl-6-methoxy-1,4-benzoquinone. Reaction R13456. No gene is listed for this step.
(8) 2-Polyprenyl-3-methyl-6-methoxy-1,4-benzoquinone <=> 2-Polyprenyl-3-methyl-5-hydroxy-6-methoxy-1,4-benzoquinone. 2-Polyprenyl-3-methyl-6-methoxy-1,4-benzoquinone + NADH + Oxygen <=> 2-Polyprenyl-3-methyl-5-hydroxy-6-methoxy-1,4-benzoquinone + NAD+ + H2O (R13408, EC 1.14.13.253). Catalysed by 3-demethoxyubiquinone 3-hydroxylase (NADH): coq7 (548822).
(9) 2-Polyprenyl-3-methyl-5-hydroxy-6-methoxy-1,4-benzoquinone <=> Ubiquinone. 2-Polyprenyl-3-methyl-5-hydroxy-6-methoxy-1,4-benzoquinone + S-Adenosyl-L-methionine <=> Ubiquinone + S-Adenosyl-L-homocysteine (R08781, EC 2.1.1.64). Catalysed by polyprenyldihydroxybenzoate methyltransferase / 3-demethylubiquinol 3-O-methyltransferase: coq3.

[Ascorbate biosynthesis, animals, glucose-1P => ascorbate (module M00129, complete in this genome)]
(1) D-Glucose 1-phosphate <=> UDP-glucose. UTP + D-Glucose 1-phosphate <=> Diphosphate + UDP-glucose (R00289, EC 2.7.7.9). Catalysed by UTP--glucose-1-phosphate uridylyltransferase: ugp2 (493237).
(2) UDP-glucose <=> UDP-glucuronate. Reaction R00286 (ugdh, ugdhl), as in step 1 of module M00014.
(3) UDP-glucuronate <=> beta-D-Glucuronoside. Reaction R01383 (ugt1a6, ugt1a1, 101731695, 116406461, ugt2a1), as in step 2 of module M00014.
(4) beta-D-Glucuronoside <=> D-Glucuronate. Reaction R01478 (gusb, kl), as in step 3 of module M00014.
(5) D-Glucuronate <=> L-Gulonate. Reaction R01481 (akr1a1), as in step 4 of module M00014.
(6) L-Gulonate <=> L-Gulono-1,4-lactone. L-Gulono-1,4-lactone + H2O <=> L-Gulonate (R02933, EC 3.1.1.17). Catalysed by gluconolactonase: rgn (448549).
(7) L-Gulono-1,4-lactone => Ascorbate. L-Gulono-1,4-lactone + Oxygen <=> L-xylo-Hexulonolactone + Hydrogen peroxide (R03184, EC 1.1.3.8). Catalysed by L-gulonolactone oxidase: 101733882. Then: Ascorbate <=> L-xylo-Hexulonolactone (R00647). Non-enzymatic. Alternatively: L-Gulono-1,4-lactone + Oxygen <=> Ascorbate + Hydrogen peroxide (R10053, EC 1.1.3.8). Catalysed by L-gulonolactone oxidase: 101733882.

[Tryptophan metabolism, tryptophan => kynurenine => 2-aminomuconate (module M00038, complete in this genome)]
(1) L-Tryptophan <=> L-Formylkynurenine. Reaction R00678 (tdo2, ido2), as in step 1 of module M00912.
(2) L-Formylkynurenine <=> L-Kynurenine. Reaction R01959 (afmid), as in step 2 of module M00912.
(3) L-Kynurenine <=> 3-Hydroxy-L-kynurenine. Reaction R01960 (kmo), as in step 3 of module M00912.
(4) 3-Hydroxy-L-kynurenine <=> 3-Hydroxyanthranilate. Reaction R02668 (kynu), as in step 4 of module M00912.
(5) 3-Hydroxyanthranilate <=> 2-Amino-3-carboxymuconate semialdehyde. Reaction R02665 (haao), as in step 5 of module M00912.
(6) 2-Amino-3-carboxymuconate semialdehyde <=> 2-Aminomuconate semialdehyde. 2-Amino-3-carboxymuconate semialdehyde <=> 2-Aminomuconate semialdehyde + CO2 (R04323, EC 4.1.1.45). Catalysed by aminocarboxymuconate-semialdehyde decarboxylase: acmsd (100488272).
(7) 2-Aminomuconate semialdehyde <=> 2-Aminomuconate. 2-Aminomuconate semialdehyde + NAD+ + H2O <=> 2-Aminomuconate + H+ + NADH (R03889, EC 1.2.1.32). Catalysed by aminomuconate-semialdehyde dehydrogenase: aldh8a1 (100487000).

[C5 isoprenoid biosynthesis, mevalonate pathway (module M00095, complete in this genome)]
(1) Acetyl-CoA <=> Acetoacetyl-CoA. Reaction R00238 (acat2, acat1, acaa2, hadhb, acaa1), as in step 28 of module M00087.
(2) Acetoacetyl-CoA + Acetyl-CoA <=> (S)-3-Hydroxy-3-methylglutaryl-CoA. (S)-3-Hydroxy-3-methylglutaryl-CoA + CoA <=> Acetyl-CoA + H2O + Acetoacetyl-CoA (R01978, EC 2.3.3.10). Catalysed by hydroxymethylglutaryl-CoA synthase: hmgcs1 (100145212).
(3) (S)-3-Hydroxy-3-methylglutaryl-CoA <=> (R)-Mevalonate. (R)-Mevalonate + CoA + 2 NADP+ <=> (S)-3-Hydroxy-3-methylglutaryl-CoA + 2 NADPH + 2 H+ (R02082, EC 1.1.1.34). Catalysed by hydroxymethylglutaryl-CoA reductase (NADPH): hmgcr (100380121).
(4) (R)-Mevalonate <=> (R)-5-Phosphomevalonate. ATP + (R)-Mevalonate <=> ADP + (R)-5-Phosphomevalonate (R02245, EC 2.7.1.36). Catalysed by mevalonate kinase: mvk (100492928).
(5) (R)-5-Phosphomevalonate <=> (R)-5-Diphosphomevalonate. ATP + (R)-5-Phosphomevalonate <=> ADP + (R)-5-Diphosphomevalonate (R03245, EC 2.7.4.2). Catalysed by phosphomevalonate kinase: pmvk (116406889).
